Pathway: Arginine and proline metabolism - Enterobacter hormaechei subsp. hoffmannii ECR091
KEGG pathway eclc00330
Organism: Enterobacter hormaechei subsp. hoffmannii ECR091 (Prokaryotes > Bacteria > Enterobacteria > Enterobacter)
Derived from the reference map by orthology, which does not show that the pathway is active here.
Class: Metabolism > Amino acid metabolism

[Arginine succinyltransferase pathway, arginine => glutamate (module M00879, complete in this genome)]
1. L-Arginine => N2-Succinyl-L-arginine. Succinyl-CoA + L-Arginine <=> CoA + N2-Succinyl-L-arginine (R00832, EC 2.3.1.109). Catalysed by arginine N-succinyltransferase: ECR091_08670.
2. N2-Succinyl-L-arginine => N2-Succinyl-L-ornithine. N2-Succinyl-L-arginine + 2 H2O <=> N2-Succinyl-L-ornithine + CO2 + 2 Ammonia (R04189, EC 3.5.3.23). Catalysed by succinylarginine dihydrolase: ECR091_08680.
3. N2-Succinyl-L-ornithine => N-Succinyl-L-glutamate 5-semialdehyde. N2-Succinyl-L-ornithine + 2-Oxoglutarate <=> N-Succinyl-L-glutamate 5-semialdehyde + L-Glutamate (R04217, EC 2.6.1.81). Catalysed by succinylornithine aminotransferase: ECR091_08665.
4. N-Succinyl-L-glutamate 5-semialdehyde => N-Succinyl-L-glutamate. N-Succinyl-L-glutamate 5-semialdehyde + NAD+ + H2O <=> N-Succinyl-L-glutamate + NADH + H+ (R05049, EC 1.2.1.71). Catalysed by succinylglutamic semialdehyde dehydrogenase: astD (ECR091_08675).
5. N-Succinyl-L-glutamate => L-Glutamate. N-Succinyl-L-glutamate + H2O <=> L-Glutamate + Succinate (R00411, EC 3.5.1.96). Catalysed by succinylglutamate desuccinylase: ECR091_08685.

[Polyamine biosynthesis, arginine => agmatine => putrescine => spermidine (module M00133, complete in this genome)]
1. L-Arginine => Agmatine. L-Arginine <=> Agmatine + CO2 (R00566, EC 4.1.1.19). Catalysed by arginine decarboxylase: ECR091_17955.
2. Agmatine => Putrescine. Agmatine + H2O <=> Putrescine + Urea (R01157, EC 3.5.3.11). Catalysed by agmatinase: ECR091_17950.
3. New starting compound: S-Adenosyl-L-methionine => S-Adenosylmethioninamine. S-Adenosyl-L-methionine + H+ <=> S-Adenosylmethioninamine + CO2 (R00178, EC 4.1.1.50). Catalysed by S-adenosylmethionine decarboxylase: ECR091_03800.
4. S-Adenosylmethioninamine + Putrescine => Spermidine. S-Adenosylmethioninamine + Putrescine <=> 5'-Methylthioadenosine + Spermidine (R01920, EC 2.5.1.16). Catalysed by spermidine synthase: ECR091_03805.

[Proline biosynthesis, glutamate => proline (module M00015, complete in this genome)]
1. L-Glutamate => L-Glutamyl 5-phosphate. ATP + L-Glutamate <=> ADP + L-Glutamyl 5-phosphate (R00239, EC 2.7.2.11). Catalysed by glutamate 5-kinase: ECR091_04400.
2. L-Glutamyl 5-phosphate => L-Glutamate 5-semialdehyde. L-Glutamate 5-semialdehyde + Orthophosphate + NADP+ <=> L-Glutamyl 5-phosphate + NADPH + H+ (R03313, EC 1.2.1.41). Catalysed by glutamate-5-semialdehyde dehydrogenase: ECR091_04405.
3. L-Glutamate 5-semialdehyde <=> (S)-1-Pyrroline-5-carboxylate. L-Glutamate 5-semialdehyde <=> (S)-1-Pyrroline-5-carboxylate + H2O (R03314). Non-enzymatic.
4. (S)-1-Pyrroline-5-carboxylate <=> L-Proline. L-Proline + NADP+ <=> (S)-1-Pyrroline-5-carboxylate + NADPH + H+ (R01251, EC 1.5.1.2). Catalysed by pyrroline-5-carboxylate reductase: ECR091_04705.

[Proline degradation, proline => glutamate (module M00970, complete in this genome)]
1. L-Proline => (S)-1-Pyrroline-5-carboxylate. L-Proline + Quinone <=> (S)-1-Pyrroline-5-carboxylate + Hydroquinone (R01253, EC 1.5.5.2). Catalysed by RHH-type transcriptional regulator, proline utilization regulon repressor / proline dehydrogenase / delta 1-pyrroline-5-carboxylate dehydrogenase: putA (ECR091_07860).
2. (S)-1-Pyrroline-5-carboxylate <=> L-Glutamate 5-semialdehyde. L-Glutamate 5-semialdehyde <=> (S)-1-Pyrroline-5-carboxylate + H2O (R03314). Non-enzymatic.
3. L-Glutamate 5-semialdehyde => L-Glutamate. L-Glutamate 5-semialdehyde + NADP+ + H2O <=> L-Glutamate + NADPH + H+ (R13148, EC 1.2.1.88). Catalysed by RHH-type transcriptional regulator, proline utilization regulon repressor / proline dehydrogenase / delta 1-pyrroline-5-carboxylate dehydrogenase: putA.

[Further reactions]
- (S)-1-Pyrroline-5-carboxylate <=> L-Proline. L-Proline + NAD+ <=> (S)-1-Pyrroline-5-carboxylate + NADH + H+ (R01248, EC 1.5.1.2). Catalysed by pyrroline-5-carboxylate reductase: ECR091_04705.
- L-Ornithine => Putrescine. L-Ornithine <=> Putrescine + CO2 (R00670, EC 4.1.1.17). Catalysed by ornithine decarboxylase: ECR091_06285, ECR091_18120.
- 4-Guanidinobutanamide => 4-Guanidinobutanoate. 4-Guanidinobutanamide + H2O <=> 4-Guanidinobutanoate + Ammonia (R03180, EC 3.5.1.4). Catalysed by amidase: ECR091_13295.
- 4-Aminobutyraldehyde => 4-Aminobutanoate. 4-Aminobutyraldehyde + NAD+ + H2O <=> 4-Aminobutanoate + NADH + H+ (R02549, EC 1.2.1.19). Catalysed by aminobutyraldehyde dehydrogenase: ECR091_11215.
- Putrescine => N-Acetylputrescine. Acetyl-CoA + Putrescine <=> CoA + N-Acetylputrescine (R01154, EC 2.3.1.57). Catalysed by diamine N-acetyltransferase: ECR091_09835.
- Putrescine => 4-Aminobutyraldehyde. Putrescine + 2-Oxoglutarate <=> 4-Aminobutyraldehyde + L-Glutamate (R01155, EC 2.6.1.82). Catalysed by putrescine aminotransferase: ECR091_18800.
- Creatinine => N-Methylhydantoin. Creatinine + H2O <=> N-Methylhydantoin + Ammonia (R02922, EC 3.5.4.21). Catalysed by cytosine/creatinine deaminase: ECR091_19555.
- L-Glutamate 5-semialdehyde => L-Glutamate. L-Glutamate 5-semialdehyde + NAD+ + H2O <=> L-Glutamate + NADH + H+ (R00245, EC 1.2.1.88). Catalysed by RHH-type transcriptional regulator, proline utilization regulon repressor / proline dehydrogenase / delta 1-pyrroline-5-carboxylate dehydrogenase: putA.
- (S)-1-Pyrroline-5-carboxylate => L-Glutamate. (S)-1-Pyrroline-5-carboxylate + NAD+ + 2 H2O <=> L-Glutamate + NADH + H+ (R00707, EC 1.2.1.88). Catalysed by RHH-type transcriptional regulator, proline utilization regulon repressor / proline dehydrogenase / delta 1-pyrroline-5-carboxylate dehydrogenase: putA.
- L-1-Pyrroline-3-hydroxy-5-carboxylate => Hydroxyproline. Hydroxyproline + NAD+ <=> L-1-Pyrroline-3-hydroxy-5-carboxylate + NADH + H+ (R03291, EC 1.5.1.2). Catalysed by pyrroline-5-carboxylate reductase: ECR091_04705.
- L-1-Pyrroline-3-hydroxy-5-carboxylate => Hydroxyproline. Hydroxyproline + NADP+ <=> L-1-Pyrroline-3-hydroxy-5-carboxylate + NADPH + H+ (R03293, EC 1.5.1.2). Catalysed by pyrroline-5-carboxylate reductase: ECR091_04705.
- L-4-Hydroxyglutamate semialdehyde => L-erythro-4-Hydroxyglutamate. L-erythro-4-Hydroxyglutamate + NADH + H+ <=> L-4-Hydroxyglutamate semialdehyde + NAD+ + H2O (R05051, EC 1.2.1.88). Catalysed by RHH-type transcriptional regulator, proline utilization regulon repressor / proline dehydrogenase / delta 1-pyrroline-5-carboxylate dehydrogenase: putA.
- L-erythro-4-Hydroxyglutamate => (4R)-4-Hydroxy-2-oxoglutarate. L-erythro-4-Hydroxyglutamate + 2-Oxoglutarate <=> (4R)-4-Hydroxy-2-oxoglutarate + L-Glutamate (R05052, EC 2.6.1.1). Catalysed by aspartate aminotransferase: ECR091_07555.
- L-1-Pyrroline-3-hydroxy-5-carboxylate => L-erythro-4-Hydroxyglutamate. L-1-Pyrroline-3-hydroxy-5-carboxylate + NAD+ + 2 H2O <=> L-erythro-4-Hydroxyglutamate + NADH + H+ (R04444, EC 1.2.1.88). Catalysed by RHH-type transcriptional regulator, proline utilization regulon repressor / proline dehydrogenase / delta 1-pyrroline-5-carboxylate dehydrogenase: putA.
- L-1-Pyrroline-3-hydroxy-5-carboxylate => L-erythro-4-Hydroxyglutamate. L-1-Pyrroline-3-hydroxy-5-carboxylate + NADP+ + 2 H2O <=> L-erythro-4-Hydroxyglutamate + NADPH + H+ (R04445, EC 1.2.1.88). Catalysed by RHH-type transcriptional regulator, proline utilization regulon repressor / proline dehydrogenase / delta 1-pyrroline-5-carboxylate dehydrogenase: putA.

[Compounds on the reference map, across all species]
Peptide; S-Adenosyl-L-methionine; Pyruvate; L-Glutamate; Glyoxylate; L-Arginine; L-Ornithine; Urea; Putrescine; L-Proline; Agmatine; Sarcosine; p-Coumaroyl-CoA; Creatine; Spermidine; 4-Aminobutanoate; Feruloyl-CoA; 5-Aminopentanoate; N-Carbamoylputrescine; L-Aspartate 4-semialdehyde; Nitric oxide; 4-Aminobutyraldehyde; Guanidinoacetate; Spermine; D-Proline; Creatinine; Homocarnosine; 1,3-Diaminopropane; 4-Guanidinobutanoate; N-Carbamoylsarcosine; 5-Amino-2-oxopentanoic acid; S-Adenosylmethioninamine; Hydroxyproline; L-Glutamate 5-semialdehyde; N-Acetyl-L-glutamate 5-semialdehyde; Nopaline; Phosphocreatine; N-Methylhydantoin; 4-Guanidinobutanal; N-Acetylputrescine; 4-Acetamidobutanoate; 4-Guanidinobutanamide; Phosphoguanidinoacetate; L-Glutamyl 5-phosphate; N2-Succinyl-L-arginine; Norspermidine; N2-Succinyl-L-ornithine; 1-Pyrroline-2-carboxylate; 5-Guanidino-2-oxopentanoate; (S)-1-Pyrroline-5-carboxylate; Octopine; L-1-Pyrroline-3-hydroxy-5-carboxylate; trans-3-Hydroxy-L-proline; N-Succinyl-L-glutamate; N-Succinyl-L-glutamate 5-semialdehyde; N(omega)-Hydroxyarginine; N4-Acetylaminobutanal; L-4-Hydroxyglutamate semialdehyde; L-Arginine phosphate; (4R)-4-Hydroxy-2-oxoglutarate; L-erythro-4-Hydroxyglutamate; Feruloylputrescine; gamma-L-Glutamylputrescine; gamma-Glutamyl-gamma-aminobutyraldehyde; 4-(L-gamma-Glutamylamino)butanoate; Carboxyspermidine; Carboxynorspermidine; p-Coumaroylputrescine; cis-3-Hydroxy-L-proline

[Modules complete in this genome]
- Polyamine biosynthesis, arginine => agmatine => putrescine => spermidine (M00133)
- Proline biosynthesis, glutamate => proline (M00015)
- Arginine succinyltransferase pathway, arginine => glutamate (M00879)
- Proline degradation, proline => glutamate (M00970)

[Related pathways]
- Citrate cycle (TCA cycle); Arginine biosynthesis; Alanine, aspartate and glutamate metabolism; Glycine, serine and threonine metabolism; Cysteine and methionine metabolism; Lysine degradation; beta-Alanine metabolism; D-Amino acid metabolism; Glutathione metabolism; Glyoxylate and dicarboxylate metabolism; Butanoate metabolism; Pantothenate and CoA biosynthesis
